Model Exported from COBRA Toolbox (emilpaulitz/PCM): Lightreactions (part 13 of 60)
Organism: an organism or community that the file does not name
1530 reactions and 107 genes.

443. photosystem II, EC 1.10.3.9
   2 H2O, water [chloroplast] + 4 H+, proton [chloroplast] + 4 Photon [chloroplast] + 2 Plastoquinone-9 [chloroplast] + 0.00851752 prot_G00277 [chloroplast] + 0.00847227 prot_G00279 [chloroplast] + 0.0043989 prot_G00287 [chloroplast] + 0.00585607 prot_G00307 [chloroplast] + 0.00411388 prot_G00566 [chloroplast] + 0.00354605 prot_G00567 [chloroplast] + 0.0105903 prot_G00714 [chloroplast] + 0.00334461 prot_G00915 [chloroplast] + 0.00747528 prot_G01159 [chloroplast] + 0.011025 prot_G01648 [chloroplast] + 0.00340117 prot_G01676 [chloroplast] + 0.0266649 prot_G01705 [chloroplast] + 0.0170967 prot_G01706 [chloroplast] + 0.0114665 prot_G01724 [chloroplast] + 0.00342562 prot_P56779 [chloroplast] + 0.00150243 prot_P56781 [chloroplast] + 0.0025454 prot_P56782 [chloroplast] + 0.00239724 prot_P56790 [chloroplast] + 0.00163125 prot_P60129 [chloroplast] + 0.00139477 prot_P61839 [chloroplast] + 0.00161446 prot_P62095 [chloroplast] + 0.00152104 prot_P62100 [chloroplast] + 0.00138054 prot_P62109 [chloroplast] + 0.00172321 prot_P62113 [chloroplast] -> O2, oxygen [chloroplast] + 4 H+, proton [thylakoidLumen] + 2 Plastoquinol-9 [chloroplast]
   Genes: ATTaz_0_CG10190 and ATTaz_0_CG10310 and ATTaz_0_CG10360 and ATTaz_0_CG10860 and ATTaz_0_CG10990 and ATTaz_0_1G15460 and ATTaz_0_1G42060 and ATTaz_0_1G59500 and ATTaz_0_1G70150 and ATTaz_0_2G13910 and ATTaz_0_2G29660 and ATTaz_0_3G30370 and ATTaz_0_3G46400 and ATTaz_0_4G14310 and AtCg00070 and AtCg00080 and AtCg00220 and AtCg00300 and AtCg00550 and AtCg00560 and AtCg00570 and AtCg00580 and AtCg00690 and AtCg00700

444. photosystem II, EC 1.10.3.9
   2 H2O, water [chloroplast] + 4 H+, proton [chloroplast] + 4 Photon [chloroplast] + 2 Plastoquinone-9 [chloroplast] + 0.00851752 prot_G00277 [chloroplast] + 0.00847227 prot_G00279 [chloroplast] + 0.0043989 prot_G00287 [chloroplast] + 0.00585607 prot_G00307 [chloroplast] + 0.00411388 prot_G00566 [chloroplast] + 0.00354605 prot_G00567 [chloroplast] + 0.0105903 prot_G00714 [chloroplast] + 0.00334461 prot_G00915 [chloroplast] + 0.00747528 prot_G01159 [chloroplast] + 0.0170967 prot_G01604 [chloroplast] + 0.011025 prot_G01648 [chloroplast] + 0.00340117 prot_G01683 [chloroplast] + 0.0266649 prot_G01705 [chloroplast] + 0.0114665 prot_G01724 [chloroplast] + 0.00342562 prot_P56779 [chloroplast] + 0.00150243 prot_P56781 [chloroplast] + 0.0025454 prot_P56782 [chloroplast] + 0.00239724 prot_P56790 [chloroplast] + 0.00163125 prot_P60129 [chloroplast] + 0.00139477 prot_P61839 [chloroplast] + 0.00161446 prot_P62095 [chloroplast] + 0.00152104 prot_P62100 [chloroplast] + 0.00138054 prot_P62109 [chloroplast] + 0.00172321 prot_P62113 [chloroplast] -> O2, oxygen [chloroplast] + 4 H+, proton [thylakoidLumen] + 2 Plastoquinol-9 [chloroplast]
   Genes: ATTaz_0_CG10190 and ATTaz_0_CG10310 and ATTaz_0_CG10360 and ATTaz_0_CG10850 and ATTaz_0_CG11000 and ATTaz_0_1G15460 and ATTaz_0_1G42060 and ATTaz_0_1G59500 and ATTaz_0_1G70150 and ATTaz_0_2G13910 and ATTaz_0_2G29660 and ATTaz_0_3G30370 and ATTaz_0_3G46400 and ATTaz_0_4G14310 and AtCg00070 and AtCg00080 and AtCg00220 and AtCg00300 and AtCg00550 and AtCg00560 and AtCg00570 and AtCg00580 and AtCg00690 and AtCg00700

445. photosystem II, EC 1.10.3.9
   2 H2O, water [chloroplast] + 4 H+, proton [chloroplast] + 4 Photon [chloroplast] + 2 Plastoquinone-9 [chloroplast] + 0.00851752 prot_G00277 [chloroplast] + 0.00847227 prot_G00279 [chloroplast] + 0.0043989 prot_G00287 [chloroplast] + 0.00585607 prot_G00307 [chloroplast] + 0.00411388 prot_G00566 [chloroplast] + 0.00354605 prot_G00567 [chloroplast] + 0.0105903 prot_G00714 [chloroplast] + 0.00334461 prot_G00915 [chloroplast] + 0.00747528 prot_G01159 [chloroplast] + 0.00340117 prot_G01583 [chloroplast] + 0.0170967 prot_G01604 [chloroplast] + 0.0118793 prot_G01703 [chloroplast] + 0.0266649 prot_G01705 [chloroplast] + 0.0114665 prot_G01724 [chloroplast] + 0.00342562 prot_P56779 [chloroplast] + 0.00150243 prot_P56781 [chloroplast] + 0.0025454 prot_P56782 [chloroplast] + 0.00239724 prot_P56790 [chloroplast] + 0.00163125 prot_P60129 [chloroplast] + 0.00139477 prot_P61839 [chloroplast] + 0.00161446 prot_P62095 [chloroplast] + 0.00152104 prot_P62100 [chloroplast] + 0.00138054 prot_P62109 [chloroplast] + 0.00172321 prot_P62113 [chloroplast] -> O2, oxygen [chloroplast] + 4 H+, proton [thylakoidLumen] + 2 Plastoquinol-9 [chloroplast]
   Genes: ATTaz_0_CG10110 and ATTaz_0_CG10310 and ATTaz_0_CG10360 and ATTaz_0_CG10850 and ATTaz_0_CG11080 and ATTaz_0_1G15460 and ATTaz_0_1G42060 and ATTaz_0_1G59500 and ATTaz_0_1G70150 and ATTaz_0_2G13910 and ATTaz_0_2G29660 and ATTaz_0_3G30370 and ATTaz_0_3G46400 and ATTaz_0_4G14310 and AtCg00070 and AtCg00080 and AtCg00220 and AtCg00300 and AtCg00550 and AtCg00560 and AtCg00570 and AtCg00580 and AtCg00690 and AtCg00700

446. photosystem II, EC 1.10.3.9
   2 H2O, water [chloroplast] + 4 H+, proton [chloroplast] + 4 Photon [chloroplast] + 2 Plastoquinone-9 [chloroplast] + 0.00851752 prot_G00277 [chloroplast] + 0.00847227 prot_G00279 [chloroplast] + 0.0043989 prot_G00287 [chloroplast] + 0.00585607 prot_G00307 [chloroplast] + 0.00411388 prot_G00566 [chloroplast] + 0.00354605 prot_G00567 [chloroplast] + 0.0105903 prot_G00714 [chloroplast] + 0.00334461 prot_G00915 [chloroplast] + 0.00747528 prot_G01159 [chloroplast] + 0.00884852 prot_G01678 [chloroplast] + 0.00340117 prot_G01683 [chloroplast] + 0.0118793 prot_G01703 [chloroplast] + 0.0266649 prot_G01705 [chloroplast] + 0.0170967 prot_G01706 [chloroplast] + 0.00342562 prot_P56779 [chloroplast] + 0.00150243 prot_P56781 [chloroplast] + 0.0025454 prot_P56782 [chloroplast] + 0.00239724 prot_P56790 [chloroplast] + 0.00163125 prot_P60129 [chloroplast] + 0.00139477 prot_P61839 [chloroplast] + 0.00161446 prot_P62095 [chloroplast] + 0.00152104 prot_P62100 [chloroplast] + 0.00138054 prot_P62109 [chloroplast] + 0.00172321 prot_P62113 [chloroplast] -> O2, oxygen [chloroplast] + 4 H+, proton [thylakoidLumen] + 2 Plastoquinol-9 [chloroplast]
   Genes: ATTaz_0_CG10110 and ATTaz_0_CG10250 and ATTaz_0_CG10360 and ATTaz_0_CG10990 and ATTaz_0_CG11000 and ATTaz_0_1G15460 and ATTaz_0_1G42060 and ATTaz_0_1G59500 and ATTaz_0_1G70150 and ATTaz_0_2G13910 and ATTaz_0_2G29660 and ATTaz_0_3G30370 and ATTaz_0_3G46400 and ATTaz_0_4G14310 and AtCg00070 and AtCg00080 and AtCg00220 and AtCg00300 and AtCg00550 and AtCg00560 and AtCg00570 and AtCg00580 and AtCg00690 and AtCg00700

447. photosystem II, EC 1.10.3.9
   2 H2O, water [chloroplast] + 4 H+, proton [chloroplast] + 4 Photon [chloroplast] + 2 Plastoquinone-9 [chloroplast] + 0.00851752 prot_G00277 [chloroplast] + 0.00847227 prot_G00279 [chloroplast] + 0.0043989 prot_G00287 [chloroplast] + 0.00585607 prot_G00307 [chloroplast] + 0.00411388 prot_G00566 [chloroplast] + 0.00354605 prot_G00567 [chloroplast] + 0.0105903 prot_G00714 [chloroplast] + 0.00334461 prot_G00915 [chloroplast] + 0.00747528 prot_G01159 [chloroplast] + 0.0118793 prot_G01641 [chloroplast] + 0.00340117 prot_G01683 [chloroplast] + 0.0266649 prot_G01705 [chloroplast] + 0.0170967 prot_G01706 [chloroplast] + 0.0114665 prot_G01724 [chloroplast] + 0.00342562 prot_P56779 [chloroplast] + 0.00150243 prot_P56781 [chloroplast] + 0.0025454 prot_P56782 [chloroplast] + 0.00239724 prot_P56790 [chloroplast] + 0.00163125 prot_P60129 [chloroplast] + 0.00139477 prot_P61839 [chloroplast] + 0.00161446 prot_P62095 [chloroplast] + 0.00152104 prot_P62100 [chloroplast] + 0.00138054 prot_P62109 [chloroplast] + 0.00172321 prot_P62113 [chloroplast] -> O2, oxygen [chloroplast] + 4 H+, proton [thylakoidLumen] + 2 Plastoquinol-9 [chloroplast]
   Genes: ATTaz_0_CG10050 and ATTaz_0_CG10310 and ATTaz_0_CG10360 and ATTaz_0_CG10990 and ATTaz_0_CG11000 and ATTaz_0_1G15460 and ATTaz_0_1G42060 and ATTaz_0_1G59500 and ATTaz_0_1G70150 and ATTaz_0_2G13910 and ATTaz_0_2G29660 and ATTaz_0_3G30370 and ATTaz_0_3G46400 and ATTaz_0_4G14310 and AtCg00070 and AtCg00080 and AtCg00220 and AtCg00300 and AtCg00550 and AtCg00560 and AtCg00570 and AtCg00580 and AtCg00690 and AtCg00700

448. photosystem II, EC 1.10.3.9
   2 H2O, water [chloroplast] + 4 H+, proton [chloroplast] + 4 Photon [chloroplast] + 2 Plastoquinone-9 [chloroplast] + 0.00851752 prot_G00277 [chloroplast] + 0.00847227 prot_G00279 [chloroplast] + 0.0043989 prot_G00287 [chloroplast] + 0.00585607 prot_G00307 [chloroplast] + 0.00411388 prot_G00566 [chloroplast] + 0.00354605 prot_G00567 [chloroplast] + 0.0105903 prot_G00714 [chloroplast] + 0.00334461 prot_G00915 [chloroplast] + 0.00747528 prot_G01159 [chloroplast] + 0.011025 prot_G01648 [chloroplast] + 0.00340117 prot_G01676 [chloroplast] + 0.00884852 prot_G01678 [chloroplast] + 0.0266649 prot_G01705 [chloroplast] + 0.0170967 prot_G01706 [chloroplast] + 0.00342562 prot_P56779 [chloroplast] + 0.00150243 prot_P56781 [chloroplast] + 0.0025454 prot_P56782 [chloroplast] + 0.00239724 prot_P56790 [chloroplast] + 0.00163125 prot_P60129 [chloroplast] + 0.00139477 prot_P61839 [chloroplast] + 0.00161446 prot_P62095 [chloroplast] + 0.00152104 prot_P62100 [chloroplast] + 0.00138054 prot_P62109 [chloroplast] + 0.00172321 prot_P62113 [chloroplast] -> O2, oxygen [chloroplast] + 4 H+, proton [thylakoidLumen] + 2 Plastoquinol-9 [chloroplast]
   Genes: ATTaz_0_CG10190 and ATTaz_0_CG10250 and ATTaz_0_CG10360 and ATTaz_0_CG10860 and ATTaz_0_CG10990 and ATTaz_0_1G15460 and ATTaz_0_1G42060 and ATTaz_0_1G59500 and ATTaz_0_1G70150 and ATTaz_0_2G13910 and ATTaz_0_2G29660 and ATTaz_0_3G30370 and ATTaz_0_3G46400 and ATTaz_0_4G14310 and AtCg00070 and AtCg00080 and AtCg00220 and AtCg00300 and AtCg00550 and AtCg00560 and AtCg00570 and AtCg00580 and AtCg00690 and AtCg00700

449. photosystem II, EC 1.10.3.9
   2 H2O, water [chloroplast] + 4 H+, proton [chloroplast] + 4 Photon [chloroplast] + 2 Plastoquinone-9 [chloroplast] + 0.00851752 prot_G00277 [chloroplast] + 0.00847227 prot_G00279 [chloroplast] + 0.0043989 prot_G00287 [chloroplast] + 0.00585607 prot_G00307 [chloroplast] + 0.00411388 prot_G00566 [chloroplast] + 0.00354605 prot_G00567 [chloroplast] + 0.0105903 prot_G00714 [chloroplast] + 0.00334461 prot_G00915 [chloroplast] + 0.00747528 prot_G01159 [chloroplast] + 0.0170967 prot_G01604 [chloroplast] + 0.011025 prot_G01648 [chloroplast] + 0.00884852 prot_G01678 [chloroplast] + 0.00340117 prot_G01683 [chloroplast] + 0.0266649 prot_G01705 [chloroplast] + 0.00342562 prot_P56779 [chloroplast] + 0.00150243 prot_P56781 [chloroplast] + 0.0025454 prot_P56782 [chloroplast] + 0.00239724 prot_P56790 [chloroplast] + 0.00163125 prot_P60129 [chloroplast] + 0.00139477 prot_P61839 [chloroplast] + 0.00161446 prot_P62095 [chloroplast] + 0.00152104 prot_P62100 [chloroplast] + 0.00138054 prot_P62109 [chloroplast] + 0.00172321 prot_P62113 [chloroplast] -> O2, oxygen [chloroplast] + 4 H+, proton [thylakoidLumen] + 2 Plastoquinol-9 [chloroplast]
   Genes: ATTaz_0_CG10190 and ATTaz_0_CG10250 and ATTaz_0_CG10360 and ATTaz_0_CG10850 and ATTaz_0_CG11000 and ATTaz_0_1G15460 and ATTaz_0_1G42060 and ATTaz_0_1G59500 and ATTaz_0_1G70150 and ATTaz_0_2G13910 and ATTaz_0_2G29660 and ATTaz_0_3G30370 and ATTaz_0_3G46400 and ATTaz_0_4G14310 and AtCg00070 and AtCg00080 and AtCg00220 and AtCg00300 and AtCg00550 and AtCg00560 and AtCg00570 and AtCg00580 and AtCg00690 and AtCg00700

450. photosystem II, EC 1.10.3.9
   2 H2O, water [chloroplast] + 4 H+, proton [chloroplast] + 4 Photon [chloroplast] + 2 Plastoquinone-9 [chloroplast] + 0.00851752 prot_G00277 [chloroplast] + 0.00847227 prot_G00279 [chloroplast] + 0.0043989 prot_G00287 [chloroplast] + 0.00585607 prot_G00307 [chloroplast] + 0.00411388 prot_G00566 [chloroplast] + 0.00354605 prot_G00567 [chloroplast] + 0.0105903 prot_G00714 [chloroplast] + 0.00334461 prot_G00915 [chloroplast] + 0.00747528 prot_G01159 [chloroplast] + 0.00340117 prot_G01583 [chloroplast] + 0.0170967 prot_G01604 [chloroplast] + 0.00884852 prot_G01678 [chloroplast] + 0.0118793 prot_G01703 [chloroplast] + 0.0266649 prot_G01705 [chloroplast] + 0.00342562 prot_P56779 [chloroplast] + 0.00150243 prot_P56781 [chloroplast] + 0.0025454 prot_P56782 [chloroplast] + 0.00239724 prot_P56790 [chloroplast] + 0.00163125 prot_P60129 [chloroplast] + 0.00139477 prot_P61839 [chloroplast] + 0.00161446 prot_P62095 [chloroplast] + 0.00152104 prot_P62100 [chloroplast] + 0.00138054 prot_P62109 [chloroplast] + 0.00172321 prot_P62113 [chloroplast] -> O2, oxygen [chloroplast] + 4 H+, proton [thylakoidLumen] + 2 Plastoquinol-9 [chloroplast]
   Genes: ATTaz_0_CG10110 and ATTaz_0_CG10250 and ATTaz_0_CG10360 and ATTaz_0_CG10850 and ATTaz_0_CG11080 and ATTaz_0_1G15460 and ATTaz_0_1G42060 and ATTaz_0_1G59500 and ATTaz_0_1G70150 and ATTaz_0_2G13910 and ATTaz_0_2G29660 and ATTaz_0_3G30370 and ATTaz_0_3G46400 and ATTaz_0_4G14310 and AtCg00070 and AtCg00080 and AtCg00220 and AtCg00300 and AtCg00550 and AtCg00560 and AtCg00570 and AtCg00580 and AtCg00690 and AtCg00700

451. photosystem II, EC 1.10.3.9
   2 H2O, water [chloroplast] + 4 H+, proton [chloroplast] + 4 Photon [chloroplast] + 2 Plastoquinone-9 [chloroplast] + 0.00851752 prot_G00277 [chloroplast] + 0.00847227 prot_G00279 [chloroplast] + 0.0043989 prot_G00287 [chloroplast] + 0.00585607 prot_G00307 [chloroplast] + 0.00411388 prot_G00566 [chloroplast] + 0.00354605 prot_G00567 [chloroplast] + 0.0105903 prot_G00714 [chloroplast] + 0.00334461 prot_G00915 [chloroplast] + 0.00747528 prot_G01159 [chloroplast] + 0.00340117 prot_G01583 [chloroplast] + 0.0170967 prot_G01604 [chloroplast] + 0.0118793 prot_G01641 [chloroplast] + 0.0266649 prot_G01705 [chloroplast] + 0.0114665 prot_G01724 [chloroplast] + 0.00342562 prot_P56779 [chloroplast] + 0.00150243 prot_P56781 [chloroplast] + 0.0025454 prot_P56782 [chloroplast] + 0.00239724 prot_P56790 [chloroplast] + 0.00163125 prot_P60129 [chloroplast] + 0.00139477 prot_P61839 [chloroplast] + 0.00161446 prot_P62095 [chloroplast] + 0.00152104 prot_P62100 [chloroplast] + 0.00138054 prot_P62109 [chloroplast] + 0.00172321 prot_P62113 [chloroplast] -> O2, oxygen [chloroplast] + 4 H+, proton [thylakoidLumen] + 2 Plastoquinol-9 [chloroplast]
   Genes: ATTaz_0_CG10050 and ATTaz_0_CG10310 and ATTaz_0_CG10360 and ATTaz_0_CG10850 and ATTaz_0_CG11080 and ATTaz_0_1G15460 and ATTaz_0_1G42060 and ATTaz_0_1G59500 and ATTaz_0_1G70150 and ATTaz_0_2G13910 and ATTaz_0_2G29660 and ATTaz_0_3G30370 and ATTaz_0_3G46400 and ATTaz_0_4G14310 and AtCg00070 and AtCg00080 and AtCg00220 and AtCg00300 and AtCg00550 and AtCg00560 and AtCg00570 and AtCg00580 and AtCg00690 and AtCg00700

452. photosystem II, EC 1.10.3.9
   2 H2O, water [chloroplast] + 4 H+, proton [chloroplast] + 4 Photon [chloroplast] + 2 Plastoquinone-9 [chloroplast] + 0.00847227 prot_G00279 [chloroplast] + 0.0043989 prot_G00287 [chloroplast] + 0.00585607 prot_G00307 [chloroplast] + 0.00411388 prot_G00566 [chloroplast] + 0.00354605 prot_G00567 [chloroplast] + 0.00863284 prot_G00585 [chloroplast] + 0.00334461 prot_G00915 [chloroplast] + 0.00721216 prot_G01119 [chloroplast] + 0.0106272 prot_G01304 [chloroplast] + 0.0170967 prot_G01604 [chloroplast] + 0.00340117 prot_G01626 [chloroplast] + 0.0118793 prot_G01641 [chloroplast] + 0.0266649 prot_G01705 [chloroplast] + 0.0114665 prot_G01724 [chloroplast] + 0.00342562 prot_P56779 [chloroplast] + 0.00150243 prot_P56781 [chloroplast] + 0.0025454 prot_P56782 [chloroplast] + 0.00239724 prot_P56790 [chloroplast] + 0.00163125 prot_P60129 [chloroplast] + 0.00139477 prot_P61839 [chloroplast] + 0.00161446 prot_P62095 [chloroplast] + 0.00152104 prot_P62100 [chloroplast] + 0.00138054 prot_P62109 [chloroplast] + 0.00172321 prot_P62113 [chloroplast] -> O2, oxygen [chloroplast] + 4 H+, proton [thylakoidLumen] + 2 Plastoquinol-9 [chloroplast]
   Genes: ATTaz_0_CG10050 and ATTaz_0_CG10310 and ATTaz_0_CG10360 and ATTaz_0_CG10710 and ATTaz_0_CG10850 and ATTaz_0_1G42060 and ATTaz_0_1G59500 and ATTaz_0_1G70150 and ATTaz_0_2G13910 and ATTaz_0_2G29660 and ATTaz_0_2G29860 and ATTaz_0_3G30370 and ATTaz_0_4G28460 and ATTaz_0_5G64940 and AtCg00070 and AtCg00080 and AtCg00220 and AtCg00300 and AtCg00550 and AtCg00560 and AtCg00570 and AtCg00580 and AtCg00690 and AtCg00700

453. photosystem II, EC 1.10.3.9
   2 H2O, water [chloroplast] + 4 H+, proton [chloroplast] + 4 Photon [chloroplast] + 2 Plastoquinone-9 [chloroplast] + 0.00851752 prot_G00277 [chloroplast] + 0.00847227 prot_G00279 [chloroplast] + 0.0043989 prot_G00287 [chloroplast] + 0.00585607 prot_G00307 [chloroplast] + 0.00411388 prot_G00566 [chloroplast] + 0.00354605 prot_G00567 [chloroplast] + 0.0105903 prot_G00714 [chloroplast] + 0.00334461 prot_G00915 [chloroplast] + 0.00747528 prot_G01159 [chloroplast] + 0.0118793 prot_G01641 [chloroplast] + 0.00884852 prot_G01678 [chloroplast] + 0.00340117 prot_G01683 [chloroplast] + 0.0266649 prot_G01705 [chloroplast] + 0.0170967 prot_G01706 [chloroplast] + 0.00342562 prot_P56779 [chloroplast] + 0.00150243 prot_P56781 [chloroplast] + 0.0025454 prot_P56782 [chloroplast] + 0.00239724 prot_P56790 [chloroplast] + 0.00163125 prot_P60129 [chloroplast] + 0.00139477 prot_P61839 [chloroplast] + 0.00161446 prot_P62095 [chloroplast] + 0.00152104 prot_P62100 [chloroplast] + 0.00138054 prot_P62109 [chloroplast] + 0.00172321 prot_P62113 [chloroplast] -> O2, oxygen [chloroplast] + 4 H+, proton [thylakoidLumen] + 2 Plastoquinol-9 [chloroplast]
   Genes: ATTaz_0_CG10050 and ATTaz_0_CG10250 and ATTaz_0_CG10360 and ATTaz_0_CG10990 and ATTaz_0_CG11000 and ATTaz_0_1G15460 and ATTaz_0_1G42060 and ATTaz_0_1G59500 and ATTaz_0_1G70150 and ATTaz_0_2G13910 and ATTaz_0_2G29660 and ATTaz_0_3G30370 and ATTaz_0_3G46400 and ATTaz_0_4G14310 and AtCg00070 and AtCg00080 and AtCg00220 and AtCg00300 and AtCg00550 and AtCg00560 and AtCg00570 and AtCg00580 and AtCg00690 and AtCg00700

454. photosystem II, EC 1.10.3.9
   2 H2O, water [chloroplast] + 4 H+, proton [chloroplast] + 4 Photon [chloroplast] + 2 Plastoquinone-9 [chloroplast] + 0.00851752 prot_G00277 [chloroplast] + 0.00847227 prot_G00279 [chloroplast] + 0.0043989 prot_G00287 [chloroplast] + 0.00585607 prot_G00307 [chloroplast] + 0.00411388 prot_G00566 [chloroplast] + 0.00354605 prot_G00567 [chloroplast] + 0.0105903 prot_G00714 [chloroplast] + 0.00334461 prot_G00915 [chloroplast] + 0.00747528 prot_G01159 [chloroplast] + 0.00340117 prot_G01583 [chloroplast] + 0.0170967 prot_G01589 [chloroplast] + 0.011025 prot_G01648 [chloroplast] + 0.0266649 prot_G01705 [chloroplast] + 0.0114665 prot_G01724 [chloroplast] + 0.00342562 prot_P56779 [chloroplast] + 0.00150243 prot_P56781 [chloroplast] + 0.0025454 prot_P56782 [chloroplast] + 0.00239724 prot_P56790 [chloroplast] + 0.00163125 prot_P60129 [chloroplast] + 0.00139477 prot_P61839 [chloroplast] + 0.00161446 prot_P62095 [chloroplast] + 0.00152104 prot_P62100 [chloroplast] + 0.00138054 prot_P62109 [chloroplast] + 0.00172321 prot_P62113 [chloroplast] -> O2, oxygen [chloroplast] + 4 H+, proton [thylakoidLumen] + 2 Plastoquinol-9 [chloroplast]
   Genes: ATTaz_0_CG10190 and ATTaz_0_CG10310 and ATTaz_0_CG10360 and ATTaz_0_CG10700 and ATTaz_0_CG11080 and ATTaz_0_1G15460 and ATTaz_0_1G42060 and ATTaz_0_1G59500 and ATTaz_0_1G70150 and ATTaz_0_2G13910 and ATTaz_0_2G29660 and ATTaz_0_3G30370 and ATTaz_0_3G46400 and ATTaz_0_4G14310 and AtCg00070 and AtCg00080 and AtCg00220 and AtCg00300 and AtCg00550 and AtCg00560 and AtCg00570 and AtCg00580 and AtCg00690 and AtCg00700

455. photosystem II, EC 1.10.3.9
   2 H2O, water [chloroplast] + 4 H+, proton [chloroplast] + 4 Photon [chloroplast] + 2 Plastoquinone-9 [chloroplast] + 0.00851752 prot_G00277 [chloroplast] + 0.00847227 prot_G00279 [chloroplast] + 0.0043989 prot_G00287 [chloroplast] + 0.00585607 prot_G00307 [chloroplast] + 0.00411388 prot_G00566 [chloroplast] + 0.00354605 prot_G00567 [chloroplast] + 0.0105903 prot_G00714 [chloroplast] + 0.00334461 prot_G00915 [chloroplast] + 0.00747528 prot_G01159 [chloroplast] + 0.00340117 prot_G01676 [chloroplast] + 0.0118793 prot_G01703 [chloroplast] + 0.0266649 prot_G01705 [chloroplast] + 0.0170967 prot_G01706 [chloroplast] + 0.0114665 prot_G01724 [chloroplast] + 0.00342562 prot_P56779 [chloroplast] + 0.00150243 prot_P56781 [chloroplast] + 0.0025454 prot_P56782 [chloroplast] + 0.00239724 prot_P56790 [chloroplast] + 0.00163125 prot_P60129 [chloroplast] + 0.00139477 prot_P61839 [chloroplast] + 0.00161446 prot_P62095 [chloroplast] + 0.00152104 prot_P62100 [chloroplast] + 0.00138054 prot_P62109 [chloroplast] + 0.00172321 prot_P62113 [chloroplast] -> O2, oxygen [chloroplast] + 4 H+, proton [thylakoidLumen] + 2 Plastoquinol-9 [chloroplast]
   Genes: ATTaz_0_CG10110 and ATTaz_0_CG10310 and ATTaz_0_CG10360 and ATTaz_0_CG10860 and ATTaz_0_CG10990 and ATTaz_0_1G15460 and ATTaz_0_1G42060 and ATTaz_0_1G59500 and ATTaz_0_1G70150 and ATTaz_0_2G13910 and ATTaz_0_2G29660 and ATTaz_0_3G30370 and ATTaz_0_3G46400 and ATTaz_0_4G14310 and AtCg00070 and AtCg00080 and AtCg00220 and AtCg00300 and AtCg00550 and AtCg00560 and AtCg00570 and AtCg00580 and AtCg00690 and AtCg00700

456. photosystem II, EC 1.10.3.9
   2 H2O, water [chloroplast] + 4 H+, proton [chloroplast] + 4 Photon [chloroplast] + 2 Plastoquinone-9 [chloroplast] + 0.00851752 prot_G00277 [chloroplast] + 0.00847227 prot_G00279 [chloroplast] + 0.0043989 prot_G00287 [chloroplast] + 0.00585607 prot_G00307 [chloroplast] + 0.00411388 prot_G00566 [chloroplast] + 0.00354605 prot_G00567 [chloroplast] + 0.0105903 prot_G00714 [chloroplast] + 0.00334461 prot_G00915 [chloroplast] + 0.00747528 prot_G01159 [chloroplast] + 0.0170967 prot_G01604 [chloroplast] + 0.00340117 prot_G01683 [chloroplast] + 0.0118793 prot_G01703 [chloroplast] + 0.0266649 prot_G01705 [chloroplast] + 0.0114665 prot_G01724 [chloroplast] + 0.00342562 prot_P56779 [chloroplast] + 0.00150243 prot_P56781 [chloroplast] + 0.0025454 prot_P56782 [chloroplast] + 0.00239724 prot_P56790 [chloroplast] + 0.00163125 prot_P60129 [chloroplast] + 0.00139477 prot_P61839 [chloroplast] + 0.00161446 prot_P62095 [chloroplast] + 0.00152104 prot_P62100 [chloroplast] + 0.00138054 prot_P62109 [chloroplast] + 0.00172321 prot_P62113 [chloroplast] -> O2, oxygen [chloroplast] + 4 H+, proton [thylakoidLumen] + 2 Plastoquinol-9 [chloroplast]
   Genes: ATTaz_0_CG10110 and ATTaz_0_CG10310 and ATTaz_0_CG10360 and ATTaz_0_CG10850 and ATTaz_0_CG11000 and ATTaz_0_1G15460 and ATTaz_0_1G42060 and ATTaz_0_1G59500 and ATTaz_0_1G70150 and ATTaz_0_2G13910 and ATTaz_0_2G29660 and ATTaz_0_3G30370 and ATTaz_0_3G46400 and ATTaz_0_4G14310 and AtCg00070 and AtCg00080 and AtCg00220 and AtCg00300 and AtCg00550 and AtCg00560 and AtCg00570 and AtCg00580 and AtCg00690 and AtCg00700

457. photosystem II, EC 1.10.3.9
   2 H2O, water [chloroplast] + 4 H+, proton [chloroplast] + 4 Photon [chloroplast] + 2 Plastoquinone-9 [chloroplast] + 0.00851752 prot_G00277 [chloroplast] + 0.00847227 prot_G00279 [chloroplast] + 0.0043989 prot_G00287 [chloroplast] + 0.00585607 prot_G00307 [chloroplast] + 0.00411388 prot_G00566 [chloroplast] + 0.00354605 prot_G00567 [chloroplast] + 0.0105903 prot_G00714 [chloroplast] + 0.00334461 prot_G00915 [chloroplast] + 0.00747528 prot_G01159 [chloroplast] + 0.00340117 prot_G01583 [chloroplast] + 0.0170967 prot_G01604 [chloroplast] + 0.0118793 prot_G01641 [chloroplast] + 0.00884852 prot_G01678 [chloroplast] + 0.0266649 prot_G01705 [chloroplast] + 0.00342562 prot_P56779 [chloroplast] + 0.00150243 prot_P56781 [chloroplast] + 0.0025454 prot_P56782 [chloroplast] + 0.00239724 prot_P56790 [chloroplast] + 0.00163125 prot_P60129 [chloroplast] + 0.00139477 prot_P61839 [chloroplast] + 0.00161446 prot_P62095 [chloroplast] + 0.00152104 prot_P62100 [chloroplast] + 0.00138054 prot_P62109 [chloroplast] + 0.00172321 prot_P62113 [chloroplast] -> O2, oxygen [chloroplast] + 4 H+, proton [thylakoidLumen] + 2 Plastoquinol-9 [chloroplast]
   Genes: ATTaz_0_CG10050 and ATTaz_0_CG10250 and ATTaz_0_CG10360 and ATTaz_0_CG10850 and ATTaz_0_CG11080 and ATTaz_0_1G15460 and ATTaz_0_1G42060 and ATTaz_0_1G59500 and ATTaz_0_1G70150 and ATTaz_0_2G13910 and ATTaz_0_2G29660 and ATTaz_0_3G30370 and ATTaz_0_3G46400 and ATTaz_0_4G14310 and AtCg00070 and AtCg00080 and AtCg00220 and AtCg00300 and AtCg00550 and AtCg00560 and AtCg00570 and AtCg00580 and AtCg00690 and AtCg00700

458. photosystem II, EC 1.10.3.9
   2 H2O, water [chloroplast] + 4 H+, proton [chloroplast] + 4 Photon [chloroplast] + 2 Plastoquinone-9 [chloroplast] + 0.00851752 prot_G00277 [chloroplast] + 0.00847227 prot_G00279 [chloroplast] + 0.0043989 prot_G00287 [chloroplast] + 0.00585607 prot_G00307 [chloroplast] + 0.00411388 prot_G00566 [chloroplast] + 0.00354605 prot_G00567 [chloroplast] + 0.0105903 prot_G00714 [chloroplast] + 0.00334461 prot_G00915 [chloroplast] + 0.00747528 prot_G01159 [chloroplast] + 0.00340117 prot_G01583 [chloroplast] + 0.0170967 prot_G01589 [chloroplast] + 0.011025 prot_G01648 [chloroplast] + 0.00884852 prot_G01678 [chloroplast] + 0.0266649 prot_G01705 [chloroplast] + 0.00342562 prot_P56779 [chloroplast] + 0.00150243 prot_P56781 [chloroplast] + 0.0025454 prot_P56782 [chloroplast] + 0.00239724 prot_P56790 [chloroplast] + 0.00163125 prot_P60129 [chloroplast] + 0.00139477 prot_P61839 [chloroplast] + 0.00161446 prot_P62095 [chloroplast] + 0.00152104 prot_P62100 [chloroplast] + 0.00138054 prot_P62109 [chloroplast] + 0.00172321 prot_P62113 [chloroplast] -> O2, oxygen [chloroplast] + 4 H+, proton [thylakoidLumen] + 2 Plastoquinol-9 [chloroplast]
   Genes: ATTaz_0_CG10190 and ATTaz_0_CG10250 and ATTaz_0_CG10360 and ATTaz_0_CG10700 and ATTaz_0_CG11080 and ATTaz_0_1G15460 and ATTaz_0_1G42060 and ATTaz_0_1G59500 and ATTaz_0_1G70150 and ATTaz_0_2G13910 and ATTaz_0_2G29660 and ATTaz_0_3G30370 and ATTaz_0_3G46400 and ATTaz_0_4G14310 and AtCg00070 and AtCg00080 and AtCg00220 and AtCg00300 and AtCg00550 and AtCg00560 and AtCg00570 and AtCg00580 and AtCg00690 and AtCg00700

459. photosystem II, EC 1.10.3.9
   2 H2O, water [chloroplast] + 4 H+, proton [chloroplast] + 4 Photon [chloroplast] + 2 Plastoquinone-9 [chloroplast] + 0.00851752 prot_G00277 [chloroplast] + 0.00847227 prot_G00279 [chloroplast] + 0.0043989 prot_G00287 [chloroplast] + 0.00585607 prot_G00307 [chloroplast] + 0.00411388 prot_G00566 [chloroplast] + 0.00354605 prot_G00567 [chloroplast] + 0.0105903 prot_G00714 [chloroplast] + 0.00334461 prot_G00915 [chloroplast] + 0.00747528 prot_G01159 [chloroplast] + 0.0170967 prot_G01604 [chloroplast] + 0.011025 prot_G01648 [chloroplast] + 0.00340117 prot_G01676 [chloroplast] + 0.0266649 prot_G01705 [chloroplast] + 0.0114665 prot_G01724 [chloroplast] + 0.00342562 prot_P56779 [chloroplast] + 0.00150243 prot_P56781 [chloroplast] + 0.0025454 prot_P56782 [chloroplast] + 0.00239724 prot_P56790 [chloroplast] + 0.00163125 prot_P60129 [chloroplast] + 0.00139477 prot_P61839 [chloroplast] + 0.00161446 prot_P62095 [chloroplast] + 0.00152104 prot_P62100 [chloroplast] + 0.00138054 prot_P62109 [chloroplast] + 0.00172321 prot_P62113 [chloroplast] -> O2, oxygen [chloroplast] + 4 H+, proton [thylakoidLumen] + 2 Plastoquinol-9 [chloroplast]
   Genes: ATTaz_0_CG10190 and ATTaz_0_CG10310 and ATTaz_0_CG10360 and ATTaz_0_CG10850 and ATTaz_0_CG10860 and ATTaz_0_1G15460 and ATTaz_0_1G42060 and ATTaz_0_1G59500 and ATTaz_0_1G70150 and ATTaz_0_2G13910 and ATTaz_0_2G29660 and ATTaz_0_3G30370 and ATTaz_0_3G46400 and ATTaz_0_4G14310 and AtCg00070 and AtCg00080 and AtCg00220 and AtCg00300 and AtCg00550 and AtCg00560 and AtCg00570 and AtCg00580 and AtCg00690 and AtCg00700

460. photosystem II, EC 1.10.3.9
   2 H2O, water [chloroplast] + 4 H+, proton [chloroplast] + 4 Photon [chloroplast] + 2 Plastoquinone-9 [chloroplast] + 0.00851752 prot_G00277 [chloroplast] + 0.00847227 prot_G00279 [chloroplast] + 0.0043989 prot_G00287 [chloroplast] + 0.00585607 prot_G00307 [chloroplast] + 0.00411388 prot_G00566 [chloroplast] + 0.00354605 prot_G00567 [chloroplast] + 0.0105903 prot_G00714 [chloroplast] + 0.00334461 prot_G00915 [chloroplast] + 0.00747528 prot_G01159 [chloroplast] + 0.00340117 prot_G01676 [chloroplast] + 0.00884852 prot_G01678 [chloroplast] + 0.0118793 prot_G01703 [chloroplast] + 0.0266649 prot_G01705 [chloroplast] + 0.0170967 prot_G01706 [chloroplast] + 0.00342562 prot_P56779 [chloroplast] + 0.00150243 prot_P56781 [chloroplast] + 0.0025454 prot_P56782 [chloroplast] + 0.00239724 prot_P56790 [chloroplast] + 0.00163125 prot_P60129 [chloroplast] + 0.00139477 prot_P61839 [chloroplast] + 0.00161446 prot_P62095 [chloroplast] + 0.00152104 prot_P62100 [chloroplast] + 0.00138054 prot_P62109 [chloroplast] + 0.00172321 prot_P62113 [chloroplast] -> O2, oxygen [chloroplast] + 4 H+, proton [thylakoidLumen] + 2 Plastoquinol-9 [chloroplast]
   Genes: ATTaz_0_CG10110 and ATTaz_0_CG10250 and ATTaz_0_CG10360 and ATTaz_0_CG10860 and ATTaz_0_CG10990 and ATTaz_0_1G15460 and ATTaz_0_1G42060 and ATTaz_0_1G59500 and ATTaz_0_1G70150 and ATTaz_0_2G13910 and ATTaz_0_2G29660 and ATTaz_0_3G30370 and ATTaz_0_3G46400 and ATTaz_0_4G14310 and AtCg00070 and AtCg00080 and AtCg00220 and AtCg00300 and AtCg00550 and AtCg00560 and AtCg00570 and AtCg00580 and AtCg00690 and AtCg00700

461. photosystem II, EC 1.10.3.9
   2 H2O, water [chloroplast] + 4 H+, proton [chloroplast] + 4 Photon [chloroplast] + 2 Plastoquinone-9 [chloroplast] + 0.00851752 prot_G00277 [chloroplast] + 0.00847227 prot_G00279 [chloroplast] + 0.0043989 prot_G00287 [chloroplast] + 0.00585607 prot_G00307 [chloroplast] + 0.00411388 prot_G00566 [chloroplast] + 0.00354605 prot_G00567 [chloroplast] + 0.0105903 prot_G00714 [chloroplast] + 0.00334461 prot_G00915 [chloroplast] + 0.00747528 prot_G01159 [chloroplast] + 0.0170967 prot_G01604 [chloroplast] + 0.00884852 prot_G01678 [chloroplast] + 0.00340117 prot_G01683 [chloroplast] + 0.0118793 prot_G01703 [chloroplast] + 0.0266649 prot_G01705 [chloroplast] + 0.00342562 prot_P56779 [chloroplast] + 0.00150243 prot_P56781 [chloroplast] + 0.0025454 prot_P56782 [chloroplast] + 0.00239724 prot_P56790 [chloroplast] + 0.00163125 prot_P60129 [chloroplast] + 0.00139477 prot_P61839 [chloroplast] + 0.00161446 prot_P62095 [chloroplast] + 0.00152104 prot_P62100 [chloroplast] + 0.00138054 prot_P62109 [chloroplast] + 0.00172321 prot_P62113 [chloroplast] -> O2, oxygen [chloroplast] + 4 H+, proton [thylakoidLumen] + 2 Plastoquinol-9 [chloroplast]
   Genes: ATTaz_0_CG10110 and ATTaz_0_CG10250 and ATTaz_0_CG10360 and ATTaz_0_CG10850 and ATTaz_0_CG11000 and ATTaz_0_1G15460 and ATTaz_0_1G42060 and ATTaz_0_1G59500 and ATTaz_0_1G70150 and ATTaz_0_2G13910 and ATTaz_0_2G29660 and ATTaz_0_3G30370 and ATTaz_0_3G46400 and ATTaz_0_4G14310 and AtCg00070 and AtCg00080 and AtCg00220 and AtCg00300 and AtCg00550 and AtCg00560 and AtCg00570 and AtCg00580 and AtCg00690 and AtCg00700

462. photosystem II, EC 1.10.3.9
   2 H2O, water [chloroplast] + 4 H+, proton [chloroplast] + 4 Photon [chloroplast] + 2 Plastoquinone-9 [chloroplast] + 0.00851752 prot_G00277 [chloroplast] + 0.00847227 prot_G00279 [chloroplast] + 0.0043989 prot_G00287 [chloroplast] + 0.00585607 prot_G00307 [chloroplast] + 0.00411388 prot_G00566 [chloroplast] + 0.00354605 prot_G00567 [chloroplast] + 0.0105903 prot_G00714 [chloroplast] + 0.00334461 prot_G00915 [chloroplast] + 0.00747528 prot_G01159 [chloroplast] + 0.0118793 prot_G01641 [chloroplast] + 0.00340117 prot_G01676 [chloroplast] + 0.0266649 prot_G01705 [chloroplast] + 0.0170967 prot_G01706 [chloroplast] + 0.0114665 prot_G01724 [chloroplast] + 0.00342562 prot_P56779 [chloroplast] + 0.00150243 prot_P56781 [chloroplast] + 0.0025454 prot_P56782 [chloroplast] + 0.00239724 prot_P56790 [chloroplast] + 0.00163125 prot_P60129 [chloroplast] + 0.00139477 prot_P61839 [chloroplast] + 0.00161446 prot_P62095 [chloroplast] + 0.00152104 prot_P62100 [chloroplast] + 0.00138054 prot_P62109 [chloroplast] + 0.00172321 prot_P62113 [chloroplast] -> O2, oxygen [chloroplast] + 4 H+, proton [thylakoidLumen] + 2 Plastoquinol-9 [chloroplast]
   Genes: ATTaz_0_CG10050 and ATTaz_0_CG10310 and ATTaz_0_CG10360 and ATTaz_0_CG10860 and ATTaz_0_CG10990 and ATTaz_0_1G15460 and ATTaz_0_1G42060 and ATTaz_0_1G59500 and ATTaz_0_1G70150 and ATTaz_0_2G13910 and ATTaz_0_2G29660 and ATTaz_0_3G30370 and ATTaz_0_3G46400 and ATTaz_0_4G14310 and AtCg00070 and AtCg00080 and AtCg00220 and AtCg00300 and AtCg00550 and AtCg00560 and AtCg00570 and AtCg00580 and AtCg00690 and AtCg00700

463. photosystem II, EC 1.10.3.9
   2 H2O, water [chloroplast] + 4 H+, proton [chloroplast] + 4 Photon [chloroplast] + 2 Plastoquinone-9 [chloroplast] + 0.00847227 prot_G00279 [chloroplast] + 0.0043989 prot_G00287 [chloroplast] + 0.00585607 prot_G00307 [chloroplast] + 0.00411388 prot_G00566 [chloroplast] + 0.00354605 prot_G00567 [chloroplast] + 0.00863284 prot_G00585 [chloroplast] + 0.00334461 prot_G00915 [chloroplast] + 0.00721216 prot_G01119 [chloroplast] + 0.0106272 prot_G01304 [chloroplast] + 0.0170967 prot_G01589 [chloroplast] + 0.0118793 prot_G01641 [chloroplast] + 0.00340117 prot_G01676 [chloroplast] + 0.0266649 prot_G01705 [chloroplast] + 0.0114665 prot_G01724 [chloroplast] + 0.00342562 prot_P56779 [chloroplast] + 0.00150243 prot_P56781 [chloroplast] + 0.0025454 prot_P56782 [chloroplast] + 0.00239724 prot_P56790 [chloroplast] + 0.00163125 prot_P60129 [chloroplast] + 0.00139477 prot_P61839 [chloroplast] + 0.00161446 prot_P62095 [chloroplast] + 0.00152104 prot_P62100 [chloroplast] + 0.00138054 prot_P62109 [chloroplast] + 0.00172321 prot_P62113 [chloroplast] -> O2, oxygen [chloroplast] + 4 H+, proton [thylakoidLumen] + 2 Plastoquinol-9 [chloroplast]
   Genes: ATTaz_0_CG10050 and ATTaz_0_CG10310 and ATTaz_0_CG10360 and ATTaz_0_CG10700 and ATTaz_0_CG10860 and ATTaz_0_1G42060 and ATTaz_0_1G59500 and ATTaz_0_1G70150 and ATTaz_0_2G13910 and ATTaz_0_2G29660 and ATTaz_0_2G29860 and ATTaz_0_3G30370 and ATTaz_0_4G28460 and ATTaz_0_5G64940 and AtCg00070 and AtCg00080 and AtCg00220 and AtCg00300 and AtCg00550 and AtCg00560 and AtCg00570 and AtCg00580 and AtCg00690 and AtCg00700

464. photosystem II, EC 1.10.3.9
   2 H2O, water [chloroplast] + 4 H+, proton [chloroplast] + 4 Photon [chloroplast] + 2 Plastoquinone-9 [chloroplast] + 0.00851752 prot_G00277 [chloroplast] + 0.00847227 prot_G00279 [chloroplast] + 0.0043989 prot_G00287 [chloroplast] + 0.00585607 prot_G00307 [chloroplast] + 0.00411388 prot_G00566 [chloroplast] + 0.00354605 prot_G00567 [chloroplast] + 0.0105903 prot_G00714 [chloroplast] + 0.00334461 prot_G00915 [chloroplast] + 0.00747528 prot_G01159 [chloroplast] + 0.0170967 prot_G01604 [chloroplast] + 0.0118793 prot_G01641 [chloroplast] + 0.00340117 prot_G01683 [chloroplast] + 0.0266649 prot_G01705 [chloroplast] + 0.0114665 prot_G01724 [chloroplast] + 0.00342562 prot_P56779 [chloroplast] + 0.00150243 prot_P56781 [chloroplast] + 0.0025454 prot_P56782 [chloroplast] + 0.00239724 prot_P56790 [chloroplast] + 0.00163125 prot_P60129 [chloroplast] + 0.00139477 prot_P61839 [chloroplast] + 0.00161446 prot_P62095 [chloroplast] + 0.00152104 prot_P62100 [chloroplast] + 0.00138054 prot_P62109 [chloroplast] + 0.00172321 prot_P62113 [chloroplast] -> O2, oxygen [chloroplast] + 4 H+, proton [thylakoidLumen] + 2 Plastoquinol-9 [chloroplast]
   Genes: ATTaz_0_CG10050 and ATTaz_0_CG10310 and ATTaz_0_CG10360 and ATTaz_0_CG10850 and ATTaz_0_CG11000 and ATTaz_0_1G15460 and ATTaz_0_1G42060 and ATTaz_0_1G59500 and ATTaz_0_1G70150 and ATTaz_0_2G13910 and ATTaz_0_2G29660 and ATTaz_0_3G30370 and ATTaz_0_3G46400 and ATTaz_0_4G14310 and AtCg00070 and AtCg00080 and AtCg00220 and AtCg00300 and AtCg00550 and AtCg00560 and AtCg00570 and AtCg00580 and AtCg00690 and AtCg00700

465. photosystem II, EC 1.10.3.9
   2 H2O, water [chloroplast] + 4 H+, proton [chloroplast] + 4 Photon [chloroplast] + 2 Plastoquinone-9 [chloroplast] + 0.00851752 prot_G00277 [chloroplast] + 0.00847227 prot_G00279 [chloroplast] + 0.0043989 prot_G00287 [chloroplast] + 0.00585607 prot_G00307 [chloroplast] + 0.00411388 prot_G00566 [chloroplast] + 0.00354605 prot_G00567 [chloroplast] + 0.0105903 prot_G00714 [chloroplast] + 0.00334461 prot_G00915 [chloroplast] + 0.00747528 prot_G01159 [chloroplast] + 0.00340117 prot_G01626 [chloroplast] + 0.011025 prot_G01648 [chloroplast] + 0.0266649 prot_G01705 [chloroplast] + 0.0170967 prot_G01706 [chloroplast] + 0.0114665 prot_G01724 [chloroplast] + 0.00342562 prot_P56779 [chloroplast] + 0.00150243 prot_P56781 [chloroplast] + 0.0025454 prot_P56782 [chloroplast] + 0.00239724 prot_P56790 [chloroplast] + 0.00163125 prot_P60129 [chloroplast] + 0.00139477 prot_P61839 [chloroplast] + 0.00161446 prot_P62095 [chloroplast] + 0.00152104 prot_P62100 [chloroplast] + 0.00138054 prot_P62109 [chloroplast] + 0.00172321 prot_P62113 [chloroplast] -> O2, oxygen [chloroplast] + 4 H+, proton [thylakoidLumen] + 2 Plastoquinol-9 [chloroplast]
   Genes: ATTaz_0_CG10190 and ATTaz_0_CG10310 and ATTaz_0_CG10360 and ATTaz_0_CG10710 and ATTaz_0_CG10990 and ATTaz_0_1G15460 and ATTaz_0_1G42060 and ATTaz_0_1G59500 and ATTaz_0_1G70150 and ATTaz_0_2G13910 and ATTaz_0_2G29660 and ATTaz_0_3G30370 and ATTaz_0_3G46400 and ATTaz_0_4G14310 and AtCg00070 and AtCg00080 and AtCg00220 and AtCg00300 and AtCg00550 and AtCg00560 and AtCg00570 and AtCg00580 and AtCg00690 and AtCg00700